AGORA2 Oscillibacter sp KLE 1745: Pyruvate metabolism
Organism: Oscillibacter sp KLE 1745
19 reactions and 31 genes.
Reactions are grouped by the subsystem they have in other AGORA2 strains.

reaction | equation | compartment | EC | gene rule | PMID
acetaldehyde dehydrogenase (acetylating) | Acetaldehyde + CoA + NAD+ ⇌ Acetyl-CoA + H+ + NADH | cytoplasm | 1.2.1.10 | HMPREF1546_RS03750 | -
Acetyl-CoA:carbon-dioxide ligase (ADP-forming) | Acetyl-CoA + Carboxybiotin-carboxyl-carrier protein → Holocarboxylase (biotin covalent bound to Lys residue of apoC) + Malonyl-CoA | cytoplasm | 6.4.1.2 | HMPREF1546_RS14835 and HMPREF1546_RS14840 | -
Pyruvate-flavodoxin oxidoreductase (EC 1.2.7.-) | Acetyl-CoA + CO2 + Reduced ferredoxin ⇌ CoA + Oxidized ferredoxin + H+ + Pyruvate | cytoplasm | 1.2.7.1 | HMPREF1546_RS03820 or HMPREF1546_RS16095 or HMPREF1546_RS03805 or HMPREF1546_RS16110 or HMPREF1546_RS15315 or HMPREF1546_RS03810 or HMPREF1546_RS15320 or HMPREF1546_RS16105 or HMPREF1546_RS16100 or HMPREF1546_RS03815 or HMPREF1546_RS04285 or HMPREF1546_RS13380 or HMPREF1546_RS14700 | -
D-Lactate Dehydrogenase | D-lactate + NAD+ ⇌ H+ + NADH + Pyruvate | cytoplasm | 1.1.1.28 | HMPREF1546_RS05650 | -
pyruvate formate lyase | CoA + Pyruvate → Acetyl-CoA + Formate | cytoplasm | 2.3.1.54 | HMPREF1546_RS00445 or HMPREF1546_RS17930 | -
phosphotransacetylase | Acetyl-CoA + phosphate ⇌ Acetyl phosphate + CoA | cytoplasm | 2.3.1.8 | HMPREF1546_RS04190 | -
acetate kinase | Acetate + ATP ⇌ Acetyl phosphate + ADP | cytoplasm | 2.7.2.1 | HMPREF1546_RS00830 | -
alcohol dehydrogenase (glycerol) | D-Glyceraldehyde + H+ + NADH ⇌ Glycerol + NAD+ | cytoplasm | 1.1.1.1 | HMPREF1546_RS01430 or HMPREF1546_RS03760 | -
alcohol dehydrogenase (butanol) | butanol + NAD+ ⇌ Butanal + H+ + NADH | cytoplasm | 1.1.1.- | unknown gene and HMPREF1546_RS07115 | -
Dihydroxyacetone phosphotransferase | glycerone + Phosphoenolpyruvate → Dihydroxyacetone phosphate + Pyruvate | cytoplasm | 2.7.1.121 | HMPREF1546_RS13280 | -
Methylglyoxal Synthase | Dihydroxyacetone phosphate → methylglyoxal + phosphate | cytoplasm | 4.2.3.3 | HMPREF1546_RS12460 | -
Lactoylglutathione Lyase | Reduced glutathione + methylglyoxal → (R)-S-lactoylglutathionate(1-) | cytoplasm | 4.4.1.5 | HMPREF1546_RS14145 | -
Hydroxyacylglutathione Hydrolase | H2O + (R)-S-lactoylglutathionate(1-) → Reduced glutathione + H+ + D-lactate | cytoplasm | 3.1.2.6 | HMPREF1546_RS11160 | -
D-Lactate dehydrogenase irreversible | 2 Ferricytochrome c + D-lactate → 2 Ferrocytochrome C + 2 H+ + Pyruvate | cytoplasm | 1.1.2.4, 1.1.2.5 | HMPREF1546_RS05650 | -
D-lactate dehydrogenase | D-lactate + Ubiquinone-8 → Pyruvate + Ubiquinol-8 | cytoplasm | 1.1.2.4 | HMPREF1546_RS05650 | -
L-Lactate dehydrogenase, irreversible | 2 Ferricytochrome c + L-lactate → 2 Ferrocytochrome C + 2 H+ + Pyruvate | cytoplasm | - | HMPREF1546_RS00790 or HMPREF1546_RS14550 | -
L-Lactate dehydrogenase (ubiquinone) | L-lactate + Ubiquinone-8 → Pyruvate + Ubiquinol-8 | cytoplasm | 1.1.2.3 | HMPREF1546_RS14550 or HMPREF1546_RS00790 | -
L-Lactate dehydrogenase (menaquinone) | L-lactate + Menaquinone 8 → Menaquinol 8 + Pyruvate | cytoplasm | 1.1.2.3 | HMPREF1546_RS14550 or HMPREF1546_RS00790 | -
Malic Enzyme (NADP) | L-malate + NADP+ → CO2 + NADPH + Pyruvate | cytoplasm | 1.1.1.40 | HMPREF1546_RS06095 | -